One subsystem of SRR9205627.asm1 (Gibbons-Lab/2021_microbiome_course_data), a genome-scale metabolic model of an organism or community that the file does not name: 4 reactions and 4 genes.
The model file names no subsystems; reactions are grouped by the subsystem or pathway that their identifiers have in BiGG, VMH, KEGG or MetaCyc, so a group may be only a fragment of its pathway.

1. Acetyl-CoA synthase (propionate), EC 6.2.1.17
   ATP + CoA + Propionate (n-C3:0) => AMP + Propanoyl-CoA + Diphosphate  (cytosol)
   Genes: k141_3_76

2. PACPT_1
   CoA + Propionyladenylate <=> AMP + Propanoyl-CoA  (cytosol)
   Genes: k141_3_76

3. Propionyl-CoA carboxylase, EC 6.4.1.3
   ATP + Bicarbonate + Propanoyl-CoA => ADP + H+ + (S)-Methylmalonyl-CoA + Phosphate  (cytosol)
   Genes: k141_109_27 or k141_59_95 or k141_94_25

4. APAT_1
   ATP + Propionate (n-C3:0) <=> Propionyladenylate + Diphosphate  (cytosol)
   Genes: k141_3_76

Genes: k141_3_76, k141_109_27, k141_59_95, k141_94_25

Subsystem: Propanoate metabolism